Cardiolipin Biosynthesis CL(13:0/i-17:0/20:0/a-25:0) (SMP0625588)

Organism: Rattus norvegicus
Category: Metabolite Pathway / Metabolic
Propagated by homology from SMP0198295

Summary:
Cardiolipin (CL) is an important component of the inner mitochondrial membrane where it constitutes about 20% of the total lipid composition. It is essential for the optimal function of numerous enzymes that are involved in mitochondrial energy metabolism (Wikipedia). Cardiolipin biosynthesis occurs mainly in the mitochondria, but there also exists an alternative synthesis route for CDP-diacylglycerol that takes place in the endoplasmic reticulum. This second route may supplement this pathway. All membrane-localized enzymes are coloured dark green in the image. First, dihydroxyacetone phosphate (or glycerone phosphate) from glycolysis is used by the cytosolic enzyme glycerol-3-phosphate dehydrogenase [NAD(+)] to synthesize sn-glycerol 3-phosphate. Second, the mitochondrial outer membrane enzyme glycerol-3-phosphate acyltransferase esterifies an acyl-group to the sn-1 position of sn-glycerol 3-phosphate to form 1-acyl-sn-glycerol 3-phosphate (lysophosphatidic acid or LPA). Third, the enzyme 1-acyl-sn-glycerol-3-phosphate acyltransferase converts LPA into phosphatidic acid (PA or 1,2-diacyl-sn-glycerol 3-phosphate) by esterifying an acyl-group to the sn-2 position of the glycerol backbone. PA is then transferred to the inner mitochondrial membrane to continue cardiolipin synthesis. Fourth, magnesium-dependent phosphatidate cytidylyltransferase catalyzes the conversion of PA into CDP-diacylglycerol. Fifth, CDP-diacylglycerol--glycerol-3-phosphate 3-phosphatidyltransferase synthesizes phosphatidylglycerophosphate (PGP). Sixth, phosphatidylglycerophosphatase and protein-tyrosine phosphatase dephosphorylates PGP to form phosphatidylglycerol (PG). Last, cardiolipin synthase catalyzes the synthesis of cardiolipin by transferring a phosphatidyl group from a second CDP-diacylglycerol to PG. It requires a divalent metal cation cofactor.

References:
PMID 15057822, PMID 22673903, PMID 15489334, PMID 15632090